poly(ribitol phosphate) wall teichoic acid biosynthesis I (B. subtilis) in Methanobrevibacter smithii ATCC 35061
Subsystem of Generated by homology with MetaCyc database (JunGeng/Microbiota-D3), a genome-scale metabolic model of Methanobrevibacter smithii ATCC 35061. It holds 4 reactions and 5 genes.

reaction | equation | compartment | EC | gene rule | PMID
glycerol-3-phosphate cytidylyltransferase | CTP + sn-glycerol 3-phosphate + H+ => CDP-glycerol + diphosphate | system | 2.7.7.39 | MSM_RS07595 | -
teichoic acid transporter | ATP + H2O => ADP + H+ + phosphate | system | - | MSM_RS07985 | -
ribitol-5-phosphate 1-dehydrogenase | NADPH + H+ + D-ribulose 5-phosphate => D-ribitol 5-phosphate + NADP+ | system | 1.1.1.405 | MSM_RS01860 | -
ribitol-5-phosphate cytidylyltransferase;D-ribitol-5-phosphate cytidylyltransferase | D-ribitol 5-phosphate + CTP + H+ => CDP-ribitol + diphosphate | system | 2.7.7.40 | MSM_RS07720 or MSM_RS01865 | -

Genes: MSM_RS07720, MSM_RS01865, MSM_RS07595, MSM_RS07985, MSM_RS01860